superpathway of chorismate metabolism in an organism or community that the file does not name
Subsystem of SR_RA_Cellulose (itsamit/BovineGut), a genome-scale metabolic model of an organism or community that the file does not name. It holds 4 reactions and 3 genes.
The model file names no subsystems; reactions are grouped by the subsystem or pathway that their identifiers have in BiGG, VMH, KEGG or MetaCyc, so a group may be only a fragment of its pathway.

1. GTP 7,8-8,9-dihydrolase (rxn00299_c0sr), EC 3.5.4.16
   H2O + GTP -> Formate + H+ + 7,8-Dihydroneopterin 3'-triphosphate  (c0sr)
   Genes: fig|6666666.1104745.peg.1992 or fig|6666666.1104745.peg.2428

2. 1,4-dihydroxy-2-naphthoate octaprenyltransferase (rxn08333_c0sr), EC 2.5.1.74
   1-4-Dihydroxy-2-naphthoate + Farnesylfarnesylgeraniol <-> 2-Demethylmenaquinol 8 + PPi + CO2  (c0sr)
   Genes: unknown gene

3. GTP 7,8-8,9-dihydrolase (rxn00299_c0ra), EC 3.5.4.16
   H2O + GTP -> Formate + H+ + 7,8-Dihydroneopterin 3'-triphosphate  (c0ra)
   Genes: fig|6666666.1104744.peg.228

4. 1,4-dihydroxy-2-naphthoate octaprenyltransferase (rxn08333_c0ra), EC 2.5.1.74
   1-4-Dihydroxy-2-naphthoate + Farnesylfarnesylgeraniol -> CO2 + 2-Demethylmenaquinol 8 + PPi  (c0ra)
   Genes: unknown gene